Pathway: Fatty acid metabolism - Microbulbifer celer
KEGG pathway mcel01212
Organism: Microbulbifer celer (Prokaryotes > Bacteria > other Gammaproteobacteria > Microbulbifer)
Projected from a reference pathway through KEGG orthologs, so not all of it need apply to this organism.
Class: Pathway map

## Fatty acid biosynthesis, elongation (module M00083, complete in this genome)
(1) Acetyl-[acyl-carrier protein] + Malonyl-[acyl-carrier protein] => Acetoacetyl-[acp]. Acetyl-[acyl-carrier protein] + Malonyl-[acyl-carrier protein] <=> Acetoacetyl-[acp] + CO2 + Acyl-carrier protein (R04355, EC 2.3.1.179, 2.3.1.41). Catalysed by 3-oxoacyl-[acyl-carrier-protein] synthase I: fabB (LPW13_11815); 3-oxoacyl-[acyl-carrier-protein] synthase II: fabF (LPW13_06830).
(2) Acetoacetyl-[acp] => (3R)-3-Hydroxybutanoyl-[acyl-carrier protein]. (3R)-3-Hydroxybutanoyl-[acyl-carrier protein] + NADP+ <=> Acetoacetyl-[acp] + NADPH + H+ (R04533, EC 1.1.1.100). Catalysed by 3-oxoacyl-[acyl-carrier protein] reductase: LPW13_03950, fabG (LPW13_06820).
(3) (3R)-3-Hydroxybutanoyl-[acyl-carrier protein] => But-2-enoyl-[acyl-carrier protein]. (3R)-3-Hydroxybutanoyl-[acyl-carrier protein] <=> But-2-enoyl-[acyl-carrier protein] + H2O (R04428, EC 4.2.1.59). Catalysed by 3-hydroxyacyl-[acyl-carrier protein] dehydratase / trans-2-decenoyl-[acyl-carrier protein] isomerase: fabA (LPW13_11810); 3-hydroxyacyl-[acyl-carrier-protein] dehydratase: fabZ (LPW13_04990).
(4) But-2-enoyl-[acyl-carrier protein] => Butyryl-[acp]. Butyryl-[acp] + NAD+ <=> But-2-enoyl-[acyl-carrier protein] + NADH + H+ (R04429, EC 1.3.1.9). Catalysed by enoyl-[acyl-carrier protein] reductase / trans-2-enoyl-CoA reductase (NAD+): LPW13_10865.
(5) Butyryl-[acp] + Malonyl-[acyl-carrier protein] => 3-Oxohexanoyl-[acp]. Butyryl-[acp] + Malonyl-[acyl-carrier protein] <=> 3-Oxohexanoyl-[acp] + CO2 + Acyl-carrier protein (R04952, EC 2.3.1.179, 2.3.1.41). Catalysed by 3-oxoacyl-[acyl-carrier-protein] synthase I: fabB; 3-oxoacyl-[acyl-carrier-protein] synthase II: fabF.
(6) 3-Oxohexanoyl-[acp] => (3R)-3-Hydroxyhexanoyl-[acyl-carrier protein]. (3R)-3-Hydroxyhexanoyl-[acyl-carrier protein] + NADP+ <=> 3-Oxohexanoyl-[acp] + NADPH + H+ (R04953, EC 1.1.1.100). Catalysed by 3-oxoacyl-[acyl-carrier protein] reductase: LPW13_03950, fabG.
(7) (3R)-3-Hydroxyhexanoyl-[acyl-carrier protein] => trans-Hex-2-enoyl-[acp]. (3R)-3-Hydroxyhexanoyl-[acyl-carrier protein] <=> trans-Hex-2-enoyl-[acp] + H2O (R04954, EC 4.2.1.59). Catalysed by 3-hydroxyacyl-[acyl-carrier protein] dehydratase / trans-2-decenoyl-[acyl-carrier protein] isomerase: fabA; 3-hydroxyacyl-[acyl-carrier-protein] dehydratase: fabZ.
(8) trans-Hex-2-enoyl-[acp] => Hexanoyl-[acp]. Hexanoyl-[acp] + NAD+ <=> trans-Hex-2-enoyl-[acp] + NADH + H+ (R04955, EC 1.3.1.9). Catalysed by enoyl-[acyl-carrier protein] reductase / trans-2-enoyl-CoA reductase (NAD+): LPW13_10865.
(9) Hexanoyl-[acp] + Malonyl-[acyl-carrier protein] => 3-Oxooctanoyl-[acp]. Hexanoyl-[acp] + Malonyl-[acyl-carrier protein] <=> 3-Oxooctanoyl-[acp] + CO2 + Acyl-carrier protein (R04957, EC 2.3.1.179, 2.3.1.41). Catalysed by 3-oxoacyl-[acyl-carrier-protein] synthase I: fabB; 3-oxoacyl-[acyl-carrier-protein] synthase II: fabF.
(10) 3-Oxooctanoyl-[acp] => (3R)-3-Hydroxyoctanoyl-[acyl-carrier protein]. (3R)-3-Hydroxyoctanoyl-[acyl-carrier protein] + NADP+ <=> 3-Oxooctanoyl-[acp] + NADPH + H+ (R04536, EC 1.1.1.100). Catalysed by 3-oxoacyl-[acyl-carrier protein] reductase: LPW13_03950, fabG.
(11) (3R)-3-Hydroxyoctanoyl-[acyl-carrier protein] => trans-Oct-2-enoyl-[acp]. (3R)-3-Hydroxyoctanoyl-[acyl-carrier protein] <=> trans-Oct-2-enoyl-[acp] + H2O (R04537, EC 4.2.1.59). Catalysed by 3-hydroxyacyl-[acyl-carrier protein] dehydratase / trans-2-decenoyl-[acyl-carrier protein] isomerase: fabA; 3-hydroxyacyl-[acyl-carrier-protein] dehydratase: fabZ.
(12) trans-Oct-2-enoyl-[acp] => Octanoyl-[acp]. Octanoyl-[acp] + NAD+ <=> trans-Oct-2-enoyl-[acp] + NADH + H+ (R04958, EC 1.3.1.9). Catalysed by enoyl-[acyl-carrier protein] reductase / trans-2-enoyl-CoA reductase (NAD+): LPW13_10865.
(13) Octanoyl-[acp] + Malonyl-[acyl-carrier protein] => 3-Oxodecanoyl-[acp]. Octanoyl-[acp] + Malonyl-[acyl-carrier protein] <=> 3-Oxodecanoyl-[acp] + CO2 + Acyl-carrier protein (R04960, EC 2.3.1.179, 2.3.1.41). Catalysed by 3-oxoacyl-[acyl-carrier-protein] synthase I: fabB; 3-oxoacyl-[acyl-carrier-protein] synthase II: fabF.
(14) 3-Oxodecanoyl-[acp] => (3R)-3-Hydroxydecanoyl-[acyl-carrier protein]. (3R)-3-Hydroxydecanoyl-[acyl-carrier protein] + NADP+ <=> 3-Oxodecanoyl-[acp] + NADPH (R04534, EC 1.1.1.100). Catalysed by 3-oxoacyl-[acyl-carrier protein] reductase: LPW13_03950, fabG.
(15) (3R)-3-Hydroxydecanoyl-[acyl-carrier protein] => trans-Dec-2-enoyl-[acp]. (3R)-3-Hydroxydecanoyl-[acyl-carrier protein] <=> trans-Dec-2-enoyl-[acp] + H2O (R04535, EC 4.2.1.59). Catalysed by 3-hydroxyacyl-[acyl-carrier protein] dehydratase / trans-2-decenoyl-[acyl-carrier protein] isomerase: fabA; 3-hydroxyacyl-[acyl-carrier-protein] dehydratase: fabZ.
(16) trans-Dec-2-enoyl-[acp] => Decanoyl-[acp]. Decanoyl-[acp] + NAD+ <=> trans-Dec-2-enoyl-[acp] + NADH + H+ (R04961, EC 1.3.1.9). Catalysed by enoyl-[acyl-carrier protein] reductase / trans-2-enoyl-CoA reductase (NAD+): LPW13_10865.
(17) Decanoyl-[acp] + Malonyl-[acyl-carrier protein] => 3-Oxododecanoyl-[acp]. Decanoyl-[acp] + Malonyl-[acyl-carrier protein] <=> 3-Oxododecanoyl-[acp] + CO2 + Acyl-carrier protein (R04963, EC 2.3.1.179, 2.3.1.41). Catalysed by 3-oxoacyl-[acyl-carrier-protein] synthase I: fabB; 3-oxoacyl-[acyl-carrier-protein] synthase II: fabF.
(18) 3-Oxododecanoyl-[acp] => (3R)-3-Hydroxydodecanoyl-[acyl-carrier protein]. (3R)-3-Hydroxydodecanoyl-[acyl-carrier protein] + NADP+ <=> 3-Oxododecanoyl-[acp] + NADPH + H+ (R04964, EC 1.1.1.100). Catalysed by 3-oxoacyl-[acyl-carrier protein] reductase: LPW13_03950, fabG.
(19) (3R)-3-Hydroxydodecanoyl-[acyl-carrier protein] => trans-Dodec-2-enoyl-[acp]. (3R)-3-Hydroxydodecanoyl-[acyl-carrier protein] <=> trans-Dodec-2-enoyl-[acp] + H2O (R04965, EC 4.2.1.59). Catalysed by 3-hydroxyacyl-[acyl-carrier protein] dehydratase / trans-2-decenoyl-[acyl-carrier protein] isomerase: fabA; 3-hydroxyacyl-[acyl-carrier-protein] dehydratase: fabZ.
(20) trans-Dodec-2-enoyl-[acp] => Dodecanoyl-[acyl-carrier protein]. Dodecanoyl-[acyl-carrier protein] + NAD+ <=> trans-Dodec-2-enoyl-[acp] + NADH + H+ (R04724, EC 1.3.1.9). Catalysed by enoyl-[acyl-carrier protein] reductase / trans-2-enoyl-CoA reductase (NAD+): LPW13_10865.
(21) Dodecanoyl-[acyl-carrier protein] + Malonyl-[acyl-carrier protein] => 3-Oxotetradecanoyl-[acp]. Dodecanoyl-[acyl-carrier protein] + Malonyl-[acyl-carrier protein] <=> 3-Oxotetradecanoyl-[acp] + CO2 + Acyl-carrier protein (R04726, EC 2.3.1.179, 2.3.1.41). Catalysed by 3-oxoacyl-[acyl-carrier-protein] synthase I: fabB; 3-oxoacyl-[acyl-carrier-protein] synthase II: fabF.
(22) 3-Oxotetradecanoyl-[acp] => (3R)-3-Hydroxytetradecanoyl-[acyl-carrier protein]. (3R)-3-Hydroxytetradecanoyl-[acyl-carrier protein] + NADP+ <=> 3-Oxotetradecanoyl-[acp] + NADPH + H+ (R04566, EC 1.1.1.100). Catalysed by 3-oxoacyl-[acyl-carrier protein] reductase: LPW13_03950, fabG.
(23) (3R)-3-Hydroxytetradecanoyl-[acyl-carrier protein] => trans-Tetradec-2-enoyl-[acp]. (3R)-3-Hydroxytetradecanoyl-[acyl-carrier protein] <=> trans-Tetradec-2-enoyl-[acp] + H2O (R04568, EC 4.2.1.59). Catalysed by 3-hydroxyacyl-[acyl-carrier protein] dehydratase / trans-2-decenoyl-[acyl-carrier protein] isomerase: fabA; 3-hydroxyacyl-[acyl-carrier-protein] dehydratase: fabZ.
(24) trans-Tetradec-2-enoyl-[acp] => Tetradecanoyl-[acp]. Tetradecanoyl-[acp] + NAD+ <=> trans-Tetradec-2-enoyl-[acp] + NADH + H+ (R04966, EC 1.3.1.9). Catalysed by enoyl-[acyl-carrier protein] reductase / trans-2-enoyl-CoA reductase (NAD+): LPW13_10865.
(25) Tetradecanoyl-[acp] + Malonyl-[acyl-carrier protein] => 3-Oxohexadecanoyl-[acp]. Tetradecanoyl-[acp] + Malonyl-[acyl-carrier protein] <=> 3-Oxohexadecanoyl-[acp] + CO2 + Acyl-carrier protein (R04968, EC 2.3.1.179, 2.3.1.41). Catalysed by 3-oxoacyl-[acyl-carrier-protein] synthase I: fabB; 3-oxoacyl-[acyl-carrier-protein] synthase II: fabF.
(26) 3-Oxohexadecanoyl-[acp] => (3R)-3-Hydroxypalmitoyl-[acyl-carrier protein]. (3R)-3-Hydroxypalmitoyl-[acyl-carrier protein] + NADP+ <=> 3-Oxohexadecanoyl-[acp] + NADPH + H+ (R04543, EC 1.1.1.100). Catalysed by 3-oxoacyl-[acyl-carrier protein] reductase: LPW13_03950, fabG.
(27) (3R)-3-Hydroxypalmitoyl-[acyl-carrier protein] => trans-Hexadec-2-enoyl-[acp]. (3R)-3-Hydroxypalmitoyl-[acyl-carrier protein] <=> trans-Hexadec-2-enoyl-[acp] + H2O (R04544, EC 4.2.1.59). Catalysed by 3-hydroxyacyl-[acyl-carrier protein] dehydratase / trans-2-decenoyl-[acyl-carrier protein] isomerase: fabA; 3-hydroxyacyl-[acyl-carrier-protein] dehydratase: fabZ.
(28) trans-Hexadec-2-enoyl-[acp] => Hexadecanoyl-[acp]. Hexadecanoyl-[acp] + NAD+ <=> trans-Hexadec-2-enoyl-[acp] + NADH + H+ (R04969, EC 1.3.1.9). Catalysed by enoyl-[acyl-carrier protein] reductase / trans-2-enoyl-CoA reductase (NAD+): LPW13_10865.

## beta-Oxidation (module M00087, complete in this genome)
(1) Palmitoyl-CoA => trans-Hexadec-2-enoyl-CoA. Palmitoyl-CoA + FAD <=> trans-Hexadec-2-enoyl-CoA + FADH2 (R01279, EC 1.3.3.6, 1.3.8.7, 1.3.8.8, 1.3.99.-). Catalysed by acyl-CoA oxidase: LPW13_12355; acyl-CoA dehydrogenase: LPW13_02335, LPW13_09270; long-chain-acyl-CoA dehydrogenase: LPW13_13660; acyl-CoA dehydrogenase: LPW13_06975.
(2) trans-Hexadec-2-enoyl-CoA <=> (S)-3-Hydroxyhexadecanoyl-CoA. (S)-3-Hydroxyhexadecanoyl-CoA <=> trans-Hexadec-2-enoyl-CoA + H2O (R04738, EC 4.2.1.17). Catalysed by 3-hydroxyacyl-CoA dehydrogenase / enoyl-CoA hydratase / 3-hydroxybutyryl-CoA epimerase / enoyl-CoA isomerase: fadB (LPW13_08505).
(3) (S)-3-Hydroxyhexadecanoyl-CoA <=> 3-Oxopalmitoyl-CoA. (S)-3-Hydroxyhexadecanoyl-CoA + NAD+ <=> 3-Oxopalmitoyl-CoA + NADH + H+ (R04737, EC 1.1.1.35). Catalysed by 3-hydroxyacyl-CoA dehydrogenase / enoyl-CoA hydratase / 3-hydroxybutyryl-CoA epimerase / enoyl-CoA isomerase: fadB; 3-hydroxyacyl-CoA dehydrogenase: LPW13_04700.
(4) 3-Oxopalmitoyl-CoA <=> Tetradecanoyl-CoA + Acetyl-CoA. Tetradecanoyl-CoA + Acetyl-CoA <=> CoA + 3-Oxopalmitoyl-CoA (R03991, EC 2.3.1.16). Catalysed by acetyl-CoA acyltransferase: LPW13_09240, fadA (LPW13_08500).
(5) Tetradecanoyl-CoA => trans-Tetradec-2-enoyl-CoA. Tetradecanoyl-CoA + FAD <=> trans-Tetradec-2-enoyl-CoA + FADH2 (R03990, EC 1.3.3.6, 1.3.8.7, 1.3.8.8, 1.3.99.-). Catalysed by acyl-CoA oxidase: LPW13_12355; acyl-CoA dehydrogenase: LPW13_02335, LPW13_09270; long-chain-acyl-CoA dehydrogenase: LPW13_13660; acyl-CoA dehydrogenase: LPW13_06975.
(6) trans-Tetradec-2-enoyl-CoA <=> (S)-3-Hydroxytetradecanoyl-CoA. (S)-3-Hydroxytetradecanoyl-CoA <=> trans-Tetradec-2-enoyl-CoA + H2O (R04740, EC 4.2.1.17). Catalysed by 3-hydroxyacyl-CoA dehydrogenase / enoyl-CoA hydratase / 3-hydroxybutyryl-CoA epimerase / enoyl-CoA isomerase: fadB.
(7) (S)-3-Hydroxytetradecanoyl-CoA <=> 3-Oxotetradecanoyl-CoA. (S)-3-Hydroxytetradecanoyl-CoA + NAD+ <=> 3-Oxotetradecanoyl-CoA + NADH (R04739, EC 1.1.1.35). Catalysed by 3-hydroxyacyl-CoA dehydrogenase / enoyl-CoA hydratase / 3-hydroxybutyryl-CoA epimerase / enoyl-CoA isomerase: fadB; 3-hydroxyacyl-CoA dehydrogenase: LPW13_04700.
(8) 3-Oxotetradecanoyl-CoA <=> Lauroyl-CoA + Acetyl-CoA. Lauroyl-CoA + Acetyl-CoA <=> CoA + 3-Oxotetradecanoyl-CoA (R03858, EC 2.3.1.16). Catalysed by acetyl-CoA acyltransferase: LPW13_09240, fadA.
(9) Lauroyl-CoA => 2-trans-Dodecenoyl-CoA. Lauroyl-CoA + FAD <=> 2-trans-Dodecenoyl-CoA + FADH2 (R03857, EC 1.3.3.6, 1.3.8.7, 1.3.8.8, 1.3.99.-). Catalysed by acyl-CoA oxidase: LPW13_12355; acyl-CoA dehydrogenase: LPW13_02335, LPW13_09270; long-chain-acyl-CoA dehydrogenase: LPW13_13660; acyl-CoA dehydrogenase: LPW13_06975.
(10) 2-trans-Dodecenoyl-CoA <=> (S)-3-Hydroxydodecanoyl-CoA. (S)-3-Hydroxydodecanoyl-CoA <=> 2-trans-Dodecenoyl-CoA + H2O (R04170, EC 4.2.1.17). Catalysed by 3-hydroxyacyl-CoA dehydrogenase / enoyl-CoA hydratase / 3-hydroxybutyryl-CoA epimerase / enoyl-CoA isomerase: fadB.
(11) (S)-3-Hydroxydodecanoyl-CoA <=> 3-Oxododecanoyl-CoA. (S)-3-Hydroxydodecanoyl-CoA + NAD+ <=> 3-Oxododecanoyl-CoA + NADH + H+ (R04741, EC 1.1.1.35). Catalysed by 3-hydroxyacyl-CoA dehydrogenase / enoyl-CoA hydratase / 3-hydroxybutyryl-CoA epimerase / enoyl-CoA isomerase: fadB; 3-hydroxyacyl-CoA dehydrogenase: LPW13_04700.
(12) 3-Oxododecanoyl-CoA <=> Decanoyl-CoA + Acetyl-CoA. Decanoyl-CoA + Acetyl-CoA <=> CoA + 3-Oxododecanoyl-CoA (R04742, EC 2.3.1.16). Catalysed by acetyl-CoA acyltransferase: LPW13_09240, fadA.
(13) Decanoyl-CoA => trans-Dec-2-enoyl-CoA. Decanoyl-CoA + FAD <=> trans-Dec-2-enoyl-CoA + FADH2 (R04754, EC 1.3.3.6, 1.3.8.7, 1.3.8.8, 1.3.99.-). Catalysed by acyl-CoA oxidase: LPW13_12355; acyl-CoA dehydrogenase: LPW13_02335, LPW13_09270; long-chain-acyl-CoA dehydrogenase: LPW13_13660; acyl-CoA dehydrogenase: LPW13_06975.
(14) trans-Dec-2-enoyl-CoA <=> (S)-Hydroxydecanoyl-CoA. (S)-Hydroxydecanoyl-CoA <=> trans-Dec-2-enoyl-CoA + H2O (R04744, EC 4.2.1.17). Catalysed by 3-hydroxyacyl-CoA dehydrogenase / enoyl-CoA hydratase / 3-hydroxybutyryl-CoA epimerase / enoyl-CoA isomerase: fadB.
(15) (S)-Hydroxydecanoyl-CoA <=> 3-Oxodecanoyl-CoA. (S)-Hydroxydecanoyl-CoA + NAD+ <=> 3-Oxodecanoyl-CoA + NADH + H+ (R04743, EC 1.1.1.35). Catalysed by 3-hydroxyacyl-CoA dehydrogenase: LPW13_04700.
(16) 3-Oxodecanoyl-CoA <=> Octanoyl-CoA + Acetyl-CoA. Octanoyl-CoA + Acetyl-CoA <=> CoA + 3-Oxodecanoyl-CoA (R03778, EC 2.3.1.16). Catalysed by acetyl-CoA acyltransferase: LPW13_09240, fadA.
(17) Octanoyl-CoA => trans-Oct-2-enoyl-CoA. Octanoyl-CoA + FAD <=> trans-Oct-2-enoyl-CoA + FADH2 (R03777, EC 1.3.3.6, 1.3.8.7, 1.3.8.8, 1.3.99.-). Catalysed by acyl-CoA oxidase: LPW13_12355; acyl-CoA dehydrogenase: LPW13_02335, LPW13_09270; long-chain-acyl-CoA dehydrogenase: LPW13_13660; acyl-CoA dehydrogenase: LPW13_06975.
(18) trans-Oct-2-enoyl-CoA <=> (S)-3-Hydroxyoctanoyl-CoA. (S)-3-Hydroxyoctanoyl-CoA <=> trans-Oct-2-enoyl-CoA + H2O (R04746, EC 4.2.1.17). Catalysed by 3-hydroxyacyl-CoA dehydrogenase / enoyl-CoA hydratase / 3-hydroxybutyryl-CoA epimerase / enoyl-CoA isomerase: fadB.
(19) (S)-3-Hydroxyoctanoyl-CoA <=> 3-Oxooctanoyl-CoA. (S)-3-Hydroxyoctanoyl-CoA + NAD+ <=> 3-Oxooctanoyl-CoA + NADH + H+ (R04745, EC 1.1.1.35). Catalysed by 3-hydroxyacyl-CoA dehydrogenase / enoyl-CoA hydratase / 3-hydroxybutyryl-CoA epimerase / enoyl-CoA isomerase: fadB; 3-hydroxyacyl-CoA dehydrogenase: LPW13_04700.
(20) 3-Oxooctanoyl-CoA <=> Hexanoyl-CoA + Acetyl-CoA. Hexanoyl-CoA + Acetyl-CoA <=> CoA + 3-Oxooctanoyl-CoA (R04747, EC 2.3.1.16). Catalysed by acetyl-CoA acyltransferase: LPW13_09240, fadA.
(21) Hexanoyl-CoA => trans-Hex-2-enoyl-CoA. Hexanoyl-CoA + FAD <=> trans-Hex-2-enoyl-CoA + FADH2 (R04751, EC 1.3.3.6, 1.3.8.7, 1.3.8.8, 1.3.99.-). Catalysed by acyl-CoA oxidase: LPW13_12355; acyl-CoA dehydrogenase: LPW13_02335, LPW13_09270; long-chain-acyl-CoA dehydrogenase: LPW13_13660; acyl-CoA dehydrogenase: LPW13_06975.
(22) trans-Hex-2-enoyl-CoA <=> (S)-Hydroxyhexanoyl-CoA. (S)-Hydroxyhexanoyl-CoA <=> trans-Hex-2-enoyl-CoA + H2O (R04749, EC 4.2.1.17). Catalysed by 3-hydroxyacyl-CoA dehydrogenase / enoyl-CoA hydratase / 3-hydroxybutyryl-CoA epimerase / enoyl-CoA isomerase: fadB.
(23) (S)-Hydroxyhexanoyl-CoA <=> 3-Oxohexanoyl-CoA. (S)-Hydroxyhexanoyl-CoA + NAD+ <=> 3-Oxohexanoyl-CoA + NADH + H+ (R04748, EC 1.1.1.35). Catalysed by 3-hydroxyacyl-CoA dehydrogenase / enoyl-CoA hydratase / 3-hydroxybutyryl-CoA epimerase / enoyl-CoA isomerase: fadB; 3-hydroxyacyl-CoA dehydrogenase: LPW13_04700.
(24) 3-Oxohexanoyl-CoA <=> Butanoyl-CoA + Acetyl-CoA. Acetyl-CoA + Butanoyl-CoA <=> CoA + 3-Oxohexanoyl-CoA (R01177, EC 2.3.1.16, 2.3.1.9). Catalysed by acetyl-CoA C-acetyltransferase: LPW13_02790, LPW13_09240; acetyl-CoA acyltransferase: LPW13_09240, fadA.
(25) Butanoyl-CoA <=> Crotonoyl-CoA. Butanoyl-CoA + FAD <=> FADH2 + Crotonoyl-CoA (R01175, EC 1.3.3.6, 1.3.8.7, 1.3.99.-). Catalysed by acyl-CoA oxidase: LPW13_12355; acyl-CoA dehydrogenase: LPW13_02335, LPW13_09270; acyl-CoA dehydrogenase: LPW13_06975.
(26) Crotonoyl-CoA <=> (S)-3-Hydroxybutanoyl-CoA. (S)-3-Hydroxybutanoyl-CoA <=> Crotonoyl-CoA + H2O (R03026, EC 4.2.1.17). Catalysed by 3-hydroxyacyl-CoA dehydrogenase / enoyl-CoA hydratase / 3-hydroxybutyryl-CoA epimerase / enoyl-CoA isomerase: fadB.
(27) (S)-3-Hydroxybutanoyl-CoA <=> Acetoacetyl-CoA. (S)-3-Hydroxybutanoyl-CoA + NAD+ <=> Acetoacetyl-CoA + NADH + H+ (R01975, EC 1.1.1.35). Catalysed by 3-hydroxyacyl-CoA dehydrogenase / enoyl-CoA hydratase / 3-hydroxybutyryl-CoA epimerase / enoyl-CoA isomerase: fadB; 3-hydroxyacyl-CoA dehydrogenase: LPW13_04700.
(28) Acetoacetyl-CoA <=> Acetyl-CoA. 2 Acetyl-CoA <=> CoA + Acetoacetyl-CoA (R00238, EC 2.3.1.16, 2.3.1.9). Catalysed by acetyl-CoA C-acetyltransferase: LPW13_02790, LPW13_09240; acetyl-CoA acyltransferase: LPW13_09240, fadA.

## Fatty acid biosynthesis, initiation (module M00082, complete in this genome)
(1) Acetyl-CoA => Malonyl-CoA. ATP + Acetyl-CoA + HCO3- <=> ADP + Orthophosphate + Malonyl-CoA (R00742, EC 6.4.1.2). Catalysed by acetyl-CoA carboxylase, biotin carboxylase subunit: accC (LPW13_13405); acetyl-CoA carboxylase carboxyl transferase subunit alpha: LPW13_09720; acetyl-CoA carboxylase carboxyl transferase subunit beta: accD (LPW13_04410); acetyl-CoA carboxylase biotin carboxyl carrier protein: accB (LPW13_13400).
(2) Malonyl-CoA => Malonyl-[acyl-carrier protein]. Malonyl-CoA + Acyl-carrier protein <=> CoA + Malonyl-[acyl-carrier protein] (R01626, EC 2.3.1.39). Catalysed by [acyl-carrier-protein] S-malonyltransferase: fabD (LPW13_06815).
(3) From the substrate of step 1: Acetyl-CoA => Acetyl-[acyl-carrier protein]. Reaction R01624. No gene is listed for this step.
(4) Acetyl-[acyl-carrier protein] + Malonyl-[acyl-carrier protein] => Acetoacetyl-[acp]. Reaction R04355 (fabB, fabF), as in step 1 of module M00083.
- Alternative to steps 3-4: Acetyl-CoA + Malonyl-[acyl-carrier protein] => Acetoacetyl-[acp]. Acetyl-CoA + Malonyl-[acyl-carrier protein] <=> Acetoacetyl-[acp] + CoA + CO2 (R10707, EC 2.3.1.180). Catalysed by acetoacetyl-[acyl-carrier protein] synthase: LPW13_08510.

## Further reactions
- (6Z,9Z,12Z,15Z,18Z,21Z)-Tetracosahexaenoyl-CoA => (2E,6Z,9Z,12Z,15Z,18Z,21Z)-Tetracosaheptaenoyl-CoA. (6Z,9Z,12Z,15Z,18Z,21Z)-Tetracosahexaenoyl-CoA + Oxygen <=> (2E,6Z,9Z,12Z,15Z,18Z,21Z)-Tetracosaheptaenoyl-CoA + Hydrogen peroxide (R07934, EC 1.3.3.6). Catalysed by acyl-CoA oxidase: LPW13_12355.
- (6Z,9Z,12Z,15Z,18Z)-Tetracosapentaenoyl-CoA => (2E,6Z,9Z,12Z,15Z,18Z)-Tetracosahexaenoyl-CoA. (6Z,9Z,12Z,15Z,18Z)-Tetracosapentaenoyl-CoA + Oxygen <=> (2E,6Z,9Z,12Z,15Z,18Z)-Tetracosahexaenoyl-CoA + Hydrogen peroxide (R07950, EC 1.3.3.6). Catalysed by acyl-CoA oxidase: LPW13_12355.
- Hexadecanoic acid => Palmitoyl-CoA. ATP + Hexadecanoic acid + CoA <=> AMP + Palmitoyl-CoA + Diphosphate (R01280, EC 6.2.1.3). Catalysed by long-chain-fatty-acid---CoA ligase: LPW13_08650.
- Hexadecanoyl-[acp] => 3-Oxostearoyl-[acp]. Hexadecanoyl-[acp] + Malonyl-[acyl-carrier protein] <=> 3-Oxostearoyl-[acp] + Acyl-carrier protein + CO2 (R07762, EC 2.3.1.179, 2.3.1.41). Catalysed by 3-oxoacyl-[acyl-carrier-protein] synthase I: fabB; 3-oxoacyl-[acyl-carrier-protein] synthase II: fabF.
- 3-Oxostearoyl-[acp] => (3R)-3-Hydroxyoctadecanoyl-[acyl-carrier protein]. 3-Oxostearoyl-[acp] + NADPH + H+ <=> (3R)-3-Hydroxyoctadecanoyl-[acyl-carrier protein] + NADP+ (R07763, EC 1.1.1.100). Catalysed by 3-oxoacyl-[acyl-carrier protein] reductase: LPW13_03950, fabG.
- (3R)-3-Hydroxyoctadecanoyl-[acyl-carrier protein] => (2E)-Octadecenoyl-[acp]. (3R)-3-Hydroxyoctadecanoyl-[acyl-carrier protein] <=> (2E)-Octadecenoyl-[acp] + H2O (R07764, EC 2.3.1.-, 4.2.1.-). Catalysed by 3-hydroxyacyl-[acyl-carrier-protein] dehydratase: fabZ.
- Links Stearoyl-CoA and Oleoyl-CoA. Stearoyl-CoA + 2 Ferrocytochrome b5 + Oxygen + 2 H+ <=> Oleoyl-CoA + 2 Ferricytochrome b5 + 2 H2O (R02222, EC 1.14.19.1). Catalysed by stearoyl-CoA desaturase (Delta-9 desaturase): LPW13_03035.

## Modules complete in this genome
- beta-Oxidation, acyl-CoA synthesis (M00086)
- Fatty acid biosynthesis, initiation (M00082)
- Fatty acid biosynthesis, elongation (M00083)
- beta-Oxidation (M00087)
